Sphingolipid metabolism in Mitsuokella multacida (metagenomic species pangenome msp_0482)
Subsystem of Gut microbiome atlas model msp_0482, a genome-scale metabolic model of Mitsuokella multacida (metagenomic species pangenome msp_0482). It holds 6 reactions.
The model file names no subsystems; reactions are grouped by the subsystem or pathway that their identifiers have in BiGG, VMH, KEGG or MetaCyc, so a group may be only a fragment of its pathway.

- NADPH + H+ + 3-Dehydrosphinganine → NADP + Sphinganine in the cytosol. Sphinganine:NADP+ 3-oxidoreductase (EC 1.1.1.102), no gene assigned.
- H2O + LacCer → beta D-Galactose + Glucocerebroside in the cytosol. beta-D-Galactosyl-1,4-beta-D-glucosylceramide galactohydrolase (EC 3.2.1.23), no gene assigned.
- H2O + GM4 → Neu5Ac + Cerebroside in the cytosol. Acylneuraminyl hydrolase (EC 3.2.1.18), no gene assigned.
- H2O + Sulfatide → Sulfate + H+ + Cerebroside in the cytosol. Sulfatide sulfohydrolase (EC 3.1.6.1, 3.1.6.8), no gene assigned.
- H2O + LacCer → Galactose + Glucocerebroside in the cytosol. beta-D-Galactosyl-1,4-beta-D-glucosylceramide galactohydrolase (EC 3.2.1.23), no gene assigned.
- H2O + Digalactosylceramide → Galactose + Cerebroside in the cytosol. Digalactosylceramide galactohydrolase (EC 3.2.1.22), no gene assigned.